Generated by homology with MetaCyc database (JunGeng/Microbiota-D3): dTDP-D-olivose, dTDP-D-oliose and dTDP-D-mycarose biosynthesis
Organism: Clostridiales bacterium
3 reactions and 5 genes.

1. glucose-1-phosphate thymidylyltransferase;dTDP-glucose pyrophosphorylase, EC 2.7.7.24
   alpha-D-glucopyranose 1-phosphate + H+ + dTTP => dTDP-alpha-D-glucose + diphosphate  (system)
   Genes: WP_008716159.1 or WP_008720012.1
   Rhea 15228; KEGG R02328

2. dTDP-glucose 4,6-dehydratase;dTDP-D-glucose 4,6-dehydratase;dTDP-glucose-4,6-dehydratase, EC 4.2.1.46
   dTDP-alpha-D-glucose => dTDP-4-dehydro-6-deoxy-alpha-D-glucopyranose + H2O  (system)
   Genes: WP_008717162.1 or WP_008720011.1
   Rhea 17221; KEGG R06513

3. dTDP-2,6-dideoxy-D-glycero-hex-2-enos-4-ulose 3-ketoreductase;dTDP-3,4-didehydro-2,6-dideoxy-alpha-D-glucose reductase;dTDP-3,4-diketo-2,6-dideoxy-D-glucose 3-ketoreductase, EC 1.1.1.384
   dTDP-3,4-didehydro-2,6-dideoxy-alpha-D-glucose + NADPH + H+ => dTDP-4-dehydro-2,6-dideoxy-alpha-D-threo-hexopyranose + NADP+  (system)
   Genes: WP_008722936.1
   Evidence: PMID 11932454
   Rhea 44626